One subsystem of lane821s003042_shovill (franciscozorrilla/soil_auxo), a genome-scale metabolic model of an organism or community that the file does not name: 33 reactions and 14 genes.
The model file names no subsystems; reactions are grouped by the subsystem or pathway that their identifiers have in BiGG, VMH, KEGG or MetaCyc, so a group may be only a fragment of its pathway.

1. Arsenate reductase, EC 1.20.4.1
   Arsenate + 2 Reduced glutathione + 2 H+ -> Arsenite + Oxidized glutathione + H2O  (cytosol)
   Genes: contig00001_2024

2. Chloride transport out via proton antiport (2:1) (periplasm)
   2 Chloride [cytosol] + H+ [periplasm] -> 2 Chloride [periplasm] + H+ [cytosol]

3. Copper transport in via permease (no H+)
   Copper [periplasm] -> Copper [cytosol]
   Genes: contig00001_1878

4. Cyanide sulfurtransferase (periplasmic), EC 2.8.1.1
   Hydrogen cyanide + Thiosulfate -> H+ + Sulfite + Thiocyanate  (periplasm)
   Genes: contig00001_1512

5. FMNH2-dependent monooxygenase, EC 1.14.14.5
   Reduced FMN + Isethionic acid + O2 -> FMN C17H19N4O9P + Glycolaldehyde + H2O + H+ + Sulfite  (cytosol)
   Genes: contig00004_15

6. FMNH2-dependent monooxygenase (methanesulfonate), EC 1.14.14.34, 1.14.14.5
   Reduced FMN + Methanesulfonate + O2 -> Formaldehyde + FMN C17H19N4O9P + H2O + H+ + Sulfite  (cytosol)
   Genes: contig00004_15

7. FMNH2-dependent monooxygenase (ethanesulfonate)
   Ethanesulfonate + Reduced FMN + O2 -> Acetaldehyde + FMN C17H19N4O9P + H2O + H+ + Sulfite  (cytosol)
   Genes: contig00004_15

8. FMNH2-dependent monooxygenase (butanesulfonate), EC 1.14.14.5
   Butanesulfonate + Reduced FMN + O2 -> Butanal + FMN C17H19N4O9P + H2O + H+ + Sulfite  (cytosol)
   Genes: contig00004_15

9. FMNH2-dependent monooxygenase (sulfoacetate)
   Reduced FMN + O2 + Sulfoacetate -> FMN C17H19N4O9P + Glyoxylate + H2O + H+ + Sulfite  (cytosol)
   Genes: contig00004_15

10. Enterochelin transport (secretion periplasm)
   Enterochelin [periplasm] + H+ [periplasm] -> Enterochelin [extracellular space] + H+ [cytosol]

11. Mercury (Hg+2) transport out via proton antiport (periplasm)
   H+ [periplasm] + Mercury charged 2 [cytosol] -> H+ [cytosol] + Mercury charged 2 [periplasm]
   Genes: contig00001_1282

12. Molybdate transport via ABC system (periplasm), EC 3.6.3.29
   ATP [cytosol] + H2O [cytosol] + Molybdate [periplasm] -> ADP [cytosol] + H+ [cytosol] + Molybdate [cytosol] + Phosphate [cytosol]
   Genes: contig00001_1950 or (contig00001_1947 and contig00001_1948 and contig00001_1949 and contig00001_1950)

13. Sodium transport out via proton antiport (cytoplasm to periplasm)
   H+ [periplasm] + Sodium [cytosol] -> H+ [cytosol] + Sodium [periplasm]
   Genes: contig00001_1964

14. Ammonia reversible transport (periplasm)
   Ammonium [periplasm] <-> Ammonium [cytosol]
   Genes: none (spontaneous)

15. Nickle (Ni+2) transport out via proton antiport (periplasm)
   H+ [periplasm] + Nickel [cytosol] -> H+ [cytosol] + Nickel [periplasm]
   Genes: contig00001_1282

16. O2 transport via diffusion (periplasm)
   O2 [periplasm] <-> O2 [cytosol]
   Genes: none (spontaneous)

17. Phosphate transport via ABC system (uptake, periplasm), EC 3.6.3.27
   ATP [cytosol] + H2O [cytosol] + Phosphate [periplasm] -> ADP [cytosol] + H+ [cytosol] + 2 Phosphate [cytosol]
   Genes: contig00001_1866

18. Sulfate transport via ABC system (periplasm), EC 3.6.3.25
   ATP [cytosol] + H2O [cytosol] + Sulfate [periplasm] -> ADP [cytosol] + H+ [cytosol] + Phosphate [cytosol] + Sulfate [cytosol]
   Genes: contig00001_1950 or (contig00001_1947 and contig00001_1948 and contig00001_1949 and contig00001_1950)

19. Thiosulfate transport via ABC system (periplasm), EC 3.6.3.25
   ATP [cytosol] + H2O [cytosol] + Thiosulfate [periplasm] -> ADP [cytosol] + H+ [cytosol] + Phosphate [cytosol] + Thiosulfate [cytosol]
   Genes: contig00001_1950 or (contig00001_1947 and contig00001_1948 and contig00001_1949 and contig00001_1950)

20. Cadmium (Cd+2) transport out via proton antiport (periplasm)
   Cadmium [cytosol] + H+ [periplasm] -> Cadmium [periplasm] + H+ [cytosol]
   Genes: contig00001_1282

21. Cadmium (+2) transport in via permease (no H+)
   Cadmium [periplasm] -> Cadmium [cytosol]
   Genes: contig00001_1878

22. Cobalt (Co+2) transport out via proton antiport (periplasm)
   Co2+ [cytosol] + H+ [periplasm] -> Co2+ [periplasm] + H+ [cytosol]
   Genes: contig00001_1282

23. Cobalt transport in via permease (no H+)
   Co2+ [periplasm] -> Co2+ [cytosol]
   Genes: contig00001_1878

24. Iron (II) transport via ABC system (periplasm)
   ATP [cytosol] + Fe2+ [periplasm] + H2O [cytosol] -> ADP [cytosol] + Fe2+ [cytosol] + H+ [cytosol] + Phosphate [cytosol]
   Genes: contig00001_480

25. Iron (Fe+2) transport out via proton antiport (periplasm)
   Fe2+ [cytosol] + H+ [periplasm] -> Fe2+ [periplasm] + H+ [cytosol]
   Genes: contig00001_1282

26. Iron (+2) transport in via permease (no H+)
   Fe2+ [periplasm] -> Fe2+ [cytosol]
   Genes: contig00001_1878

27. Potassium transport in via proton symport (periplasm)
   H+ [periplasm] + Potassium [periplasm] -> H+ [cytosol] + Potassium [cytosol]
   Genes: contig00003_7

28. Potassium transport out via proton antiport (periplasm)
   H+ [periplasm] + Potassium [cytosol] -> H+ [cytosol] + Potassium [periplasm]
   Genes: contig00001_1964

29. Manganese (Mn+2) transport out via proton antiport (periplasm)
   H+ [periplasm] + Manganese [cytosol] -> H+ [cytosol] + Manganese [periplasm]
   Genes: contig00001_1282

30. Manganese transport in via permease (no H+)
   Manganese [periplasm] -> Manganese [cytosol]
   Genes: contig00001_1878

31. Zinc (Zn+2) transport out via proton antiport (periplasm)
   H+ [periplasm] + Zinc [cytosol] -> H+ [cytosol] + Zinc [periplasm]
   Genes: contig00001_1282

32. Zinc transport in via permease (no H+)
   Zinc [periplasm] -> Zinc [cytosol]
   Genes: contig00001_1878

33. Zinc (Zn+2) transport via ABC system (periplasm), EC 3.6.3.5
   ATP [cytosol] + H2O [cytosol] + Zinc [periplasm] -> ADP [cytosol] + H+ [cytosol] + Phosphate [cytosol] + Zinc [cytosol]
   Genes: contig00001_966

Genes: contig00001_2024, contig00001_1282, contig00001_1878, contig00001_1512, contig00004_15, contig00001_480, contig00003_7, contig00001_1964, contig00001_1950, contig00001_1947, contig00001_1948, contig00001_1949, contig00001_1866, contig00001_966

Subsystem: Inorganic Ion Transport and Metabolism